A KEGG organism pathway
Organism: Vigna unguiculata (cowpea) (Eukaryotes > Plants > Eudicots > Pea family) (part 10 of 14)
The steps and any description are KEGG's general ones. This genome's genes are matched to them by orthology.

Further reactions:
- GDP <=> GTP. GTP + Pyruvate <=> GDP + Phosphoenolpyruvate (R00430, EC 2.7.1.40). Catalysed by pyruvate kinase: 114163662, PKP3, 114177636, 114181745, 114181778, PKP-BETA1, 114189621, 114189835, PKP-ALPHA, 114191732, 114191953, 114192117.
- GTP <=> 3',5'-Cyclic GMP. GTP <=> 3',5'-Cyclic GMP + Diphosphate (R00434, EC 4.6.1.2). Catalysed by leucine-rich repeat receptor-like protein kinase PEPR: 114170650, PEPR1 (114182933), 114189888.
- Guanine <=> GMP. GMP + Diphosphate <=> Guanine + 5-Phospho-alpha-D-ribose 1-diphosphate (R01229, EC 2.4.2.8). Catalysed by hypoxanthine phosphoribosyltransferase: HGPT (114189973).
- Xanthine <=> Xanthosine 5'-phosphate. Xanthosine 5'-phosphate + Diphosphate <=> Xanthine + 5-Phospho-alpha-D-ribose 1-diphosphate (R02142, EC 2.4.2.8). Catalysed by hypoxanthine phosphoribosyltransferase: HGPT.
- Xanthosine 5'-phosphate <=> Xanthosine. Xanthosine 5'-phosphate + H2O <=> Xanthosine + Orthophosphate (R02719, EC 3.1.3.5). Catalysed by 5'/3'-nucleotidase: 114164244, 114166116, 114168071, 114183311.
- 1,7-Dimethylxanthine <=> 1,7-Dimethyluric acid. 1,7-Dimethylxanthine + Oxygen + H2O <=> 1,7-Dimethyluric acid + Hydrogen peroxide (R07977, EC 1.17.3.2). Catalysed by xanthine dehydrogenase/oxidase: 114185523.
- dGTP <=> dGMP. dGTP + H2O <=> dGMP + Diphosphate (R01855, EC 3.6.1.-). Catalysed by XTP/dITP diphosphohydrolase: 114189890.
- Deoxyguanosine <=> dGMP. dGMP + H2O <=> Deoxyguanosine + Orthophosphate (R01968, EC 3.1.3.5, 3.1.3.89). Catalysed by 5'/3'-nucleotidase: 114164244, 114166116, 114168071, 114183311; 5'-deoxynucleotidase: 114168288, 114175837.
- Dihydrofolate <=> Folate. Dihydrofolate + NAD+ <=> Folate + NADH + H+ (R02235, EC 1.5.1.3). Catalysed by dihydrofolate reductase / thymidylate synthase: 114163394, 114168580.
- Folate <=> Tetrahydrofolate. Tetrahydrofolate + 2 NAD+ <=> Folate + 2 NADH + 2 H+ (R00937, EC 1.5.1.3). Catalysed by dihydrofolate reductase / thymidylate synthase: 114163394, 114168580.
- Tetrahydrofolate <=> 10-Formyltetrahydrofolate. 10-Formyltetrahydrofolate + H2O <=> Formate + Tetrahydrofolate (R00944, EC 3.5.1.10). Catalysed by formyltetrahydrofolate deformylase: 114169303, 114175659.
- Folinic acid <=> 5,10-Methenyltetrahydrofolate. ATP + Folinic acid + H+ <=> ADP + Orthophosphate + 5,10-Methenyltetrahydrofolate (R02301, EC 6.3.3.2). Catalysed by 5-formyltetrahydrofolate cyclo-ligase: 5-FCL (114164210), COG0212 (114181175).
- Tetrahydrofolate <=> 10-Formyltetrahydrofolate. L-Methionyl-tRNA + 10-Formyltetrahydrofolate <=> Tetrahydrofolate + N-Formylmethionyl-tRNA (R03940, EC 2.1.2.9). Catalysed by methionyl-tRNA formyltransferase: PDE194 (114180398).
- Tetrahydrofolate <=> 5,10-Methenyltetrahydrofolate. 5'-Phosphoribosylglycinamide + 5,10-Methenyltetrahydrofolate + H2O <=> 5'-Phosphoribosyl-N-formylglycinamide + Tetrahydrofolate (R04326, EC 2.1.2.2). Catalysed by phosphoribosylglycinamide formyltransferase: PUR3, 114195382.
- Folate <=> Tetrahydrofolate. Tetrahydrofolate + 2 NADP+ <=> Folate + 2 NADPH + 2 H+ (R00940, EC 1.5.1.3). Catalysed by dihydrofolate reductase / thymidylate synthase: 114163394, 114168580.
- Dihydrofolate <=> Folate. Dihydrofolate + NADP+ <=> Folate + NADPH + H+ (R02236, EC 1.5.1.3). Catalysed by dihydrofolate reductase / thymidylate synthase: 114163394, 114168580.
- Methanethiol <=> Hydrogen sulfide. Methanethiol + Oxygen + H2O <=> Hydrogen sulfide + Formaldehyde + Hydrogen peroxide (R01851, EC 1.8.3.4). Catalysed by methanethiol oxidase: 114180401.
- Thiosulfate <=> Sulfite. Thiosulfate + Cyanide ion <=> Sulfite + Thiocyanate (R01931, EC 2.8.1.1). Catalysed by thiosulfate/3-mercaptopyruvate sulfurtransferase: 114194234.
- Sulfate <=> Adenylyl sulfate. ADP + Sulfate <=> Orthophosphate + Adenylyl sulfate (R00530, EC 2.7.7.5). Catalysed by sulfate adenylyltransferase (ADP) / adenylylsulfatase: HINT4 (114173180).
- ADP <=> AMP. ADP + H2O <=> AMP + Orthophosphate (R00122, EC 3.6.1.5). Catalysed by apyrase: 114173369, 114188020; apyrase: 114173451, 114182279, 114190025.
- AMP <=> Adenosine. ATP + Adenosine <=> ADP + AMP (R00185, EC 2.7.1.20). Catalysed by adenosine kinase: 114180669, 114192183.
- AMP <=> Adenine. AMP + Diphosphate <=> Adenine + 5-Phospho-alpha-D-ribose 1-diphosphate (R00190, EC 2.4.2.7). Catalysed by adenine phosphoribosyltransferase: 114162385, 114174311, 114193999, 114196098.
- ATP <=> AMP. ATP + H2O <=> AMP + Diphosphate (R00087, EC 3.6.1.9). Catalysed by ectonucleotide pyrophosphatase/phosphodiesterase family member 1/3: 114178896, 114180306.
- dATP <=> dADP. dATP + Pyruvate <=> dADP + Phosphoenolpyruvate (R01138, EC 2.7.1.40). Catalysed by pyruvate kinase: 114163662, PKP3, 114177636, 114181745, 114181778, PKP-BETA1, 114189621, 114189835, PKP-ALPHA, 114191732, 114191953, 114192117.
- dADP <=> dAMP. ATP + dAMP <=> ADP + dADP (R01547, EC 2.7.4.3). Catalysed by adenylate kinase: 114162735, 114163940, AMK2, 114179005, ADK1, 114192410; adenylate kinase: AAK6.
- dAMP <=> Deoxyadenosine. dAMP + H2O <=> Deoxyadenosine + Orthophosphate (R02088, EC 3.1.3.5, 3.1.3.89). Catalysed by 5'/3'-nucleotidase: 114164244, 114166116, 114168071, 114183311; 5'-deoxynucleotidase: 114168288, 114175837.
- Sulfate <=> Adenylyl sulfate. Adenylyl sulfate + H2O <=> AMP + Sulfate (R00531, EC 3.6.2.1). Catalysed by sulfate adenylyltransferase (ADP) / adenylylsulfatase: HINT4.
- Sulfite <=> Sulfate. Sulfite + Oxygen + H2O <=> Sulfate + Hydrogen peroxide (R00533, EC 1.8.3.1). Catalysed by sulfite oxidase: SOX (114182372).
- S-Sulfanylglutathione <=> Sulfite. S-Sulfanylglutathione + Oxygen + H2O <=> Glutathione + Sulfite (R08678, EC 1.13.11.18). Catalysed by sulfur dioxygenase: GLY3 (114185979).
- L-Methionine <=> Methanethiol. L-Methionine + H2O <=> Methanethiol + Ammonia + 2-Oxobutanoate (R00654, EC 4.4.1.11). Catalysed by methionine-gamma-lyase: 114187289, 114191725.
- L-Methionine <=> 4-Methylthio-2-oxobutanoic acid. L-Methionine + Indolepyruvate <=> 4-Methylthio-2-oxobutanoic acid + L-Tryptophan (R12055, EC 2.6.1.-). Catalysed by aromatic aminotransferase: 114184166.
- Phytyl diphosphate <=> Geranylgeranyl diphosphate. Geranylgeranyl diphosphate + 3 H+ + 3 NADPH <=> Phytyl diphosphate + 3 NADP+ (R02063, EC 1.3.1.83). Catalysed by geranylgeranyl diphosphate/geranylgeranyl-bacteriochlorophyllide a reductase: 114178019, 114195668.
- 1-(5'-Phosphoribosyl)-5-amino-4-imidazolecarboxamide <=> 5-Amino-4-imidazolecarboxyamide. 1-(5'-Phosphoribosyl)-5-amino-4-imidazolecarboxamide + Diphosphate <=> 5-Amino-4-imidazolecarboxyamide + 5-Phospho-alpha-D-ribose 1-diphosphate (R04378, EC 2.4.2.7). Catalysed by adenine phosphoribosyltransferase: 114162385, 114174311, 114193999, 114196098.
- IMP <=> Hypoxanthine. IMP + Diphosphate <=> Hypoxanthine + 5-Phospho-alpha-D-ribose 1-diphosphate (R01132, EC 2.4.2.8). Catalysed by hypoxanthine phosphoribosyltransferase: HGPT.
- Dimethylallyl diphosphate <=> tRNA containing 6-isopentenyladenosine. Dimethylallyl diphosphate + tRNA adenine <=> Diphosphate + tRNA containing 6-isopentenyladenosine (R01122, EC 2.5.1.75). Catalysed by tRNA dimethylallyltransferase: IPT2 (114168397), IPT9 (114182938).
- Dimethylallyl diphosphate <=> Isopentenyladenosine-5'-triphosphate. Dimethylallyl diphosphate + ATP <=> Isopentenyladenosine-5'-triphosphate + Diphosphate (R08051, EC 2.5.1.112). Catalysed by adenylate dimethylallyltransferase (cytokinin synthase): 114164424, 114179334, 114182920, IPT5 (114187278), IPT3 (114192358), IPT1 (114192462).
- Isopentenyladenosine-5'-triphosphate <=> trans-Zeatin riboside triphosphate. Isopentenyladenosine-5'-triphosphate + [Reduced NADPH---hemoprotein reductase] + Oxygen <=> trans-Zeatin riboside triphosphate + [Oxidized NADPH---hemoprotein reductase] + H2O (R08053). Catalysed by cytokinin trans-hydroxylase: 114182691, 114183687.
- 3-Methyl-2-oxobutanoic acid <=> [Dihydrolipoyllysine-residue (2-methylpropanoyl)transferase] S-(2-methylpropanoyl)dihydrolipoyllysine. 3-Methyl-2-oxobutanoic acid + Enzyme N6-(lipoyl)lysine <=> [Dihydrolipoyllysine-residue (2-methylpropanoyl)transferase] S-(2-methylpropanoyl)dihydrolipoyllysine + CO2 (R01701, EC 1.2.4.4). Catalysed by 2-oxoisovalerate dehydrogenase E1 component subunit alpha: 114164677, 114196341; 2-oxoisovalerate dehydrogenase E1 component subunit beta: 114165058.
- 2-Oxobutanoate <=> 2-(alpha-Hydroxypropyl)thiamine diphosphate. 2-Oxobutanoate + Thiamin diphosphate <=> 2-(alpha-Hydroxypropyl)thiamine diphosphate + CO2 (R10996, EC 1.2.4.4). Catalysed by 2-oxoisovalerate dehydrogenase E1 component subunit alpha: 114164677, 114196341; 2-oxoisovalerate dehydrogenase E1 component subunit beta: 114165058.
- 2-(alpha-Hydroxypropyl)thiamine diphosphate <=> Enzyme N6-(S-propyldihydrolipoyl)lysine. 2-(alpha-Hydroxypropyl)thiamine diphosphate + Enzyme N6-(lipoyl)lysine <=> Enzyme N6-(S-propyldihydrolipoyl)lysine + Thiamin diphosphate (R10997, EC 1.2.4.4). Catalysed by 2-oxoisovalerate dehydrogenase E1 component subunit alpha: 114164677, 114196341; 2-oxoisovalerate dehydrogenase E1 component subunit beta: 114165058.
- (S)-3-Methyl-2-oxopentanoic acid <=> [Dihydrolipoyllysine-residue (2-methylpropanoyl)transferase] S-(2-methylbutanoyl)dihydrolipoyllysine. (S)-3-Methyl-2-oxopentanoic acid + Enzyme N6-(lipoyl)lysine <=> [Dihydrolipoyllysine-residue (2-methylpropanoyl)transferase] S-(2-methylbutanoyl)dihydrolipoyllysine + CO2 (R04225, EC 1.2.4.4). Catalysed by 2-oxoisovalerate dehydrogenase E1 component subunit alpha: 114164677, 114196341; 2-oxoisovalerate dehydrogenase E1 component subunit beta: 114165058.
- (S)-2-Methylbutanoyl-CoA <=> [Dihydrolipoyllysine-residue (2-methylpropanoyl)transferase] S-(2-methylbutanoyl)dihydrolipoyllysine. (S)-2-Methylbutanoyl-CoA + Enzyme N6-(dihydrolipoyl)lysine <=> CoA + [Dihydrolipoyllysine-residue (2-methylpropanoyl)transferase] S-(2-methylbutanoyl)dihydrolipoyllysine (R03174, EC 2.3.1.168). Catalysed by 2-oxoisovalerate dehydrogenase E2 component (dihydrolipoyl transacylase): BCE2.
- alpha-D-Glucose <=> D-Fructose (R00878, EC 5.3.1.5). Catalysed by xylose isomerase: 114175323.
- D-Fructose <=> D-Fructose 6-phosphate. ATP + D-Fructose <=> ADP + D-Fructose 6-phosphate (R00760, EC 2.7.1.1, 2.7.1.4). Catalysed by hexokinase: 114165663, 114169887, 114174675, HXK1, HKL3, 114182319, HXK3; fructokinase: 114170440, 114181412, 114183862, 114186258, 114190668, 114191908, 114193444.
- D-Fructose 1-phosphate <=> Glycerone phosphate. D-Fructose 1-phosphate <=> Glycerone phosphate + D-Glyceraldehyde (R02568, EC 4.1.2.13). Catalysed by fructose-bisphosphate aldolase, class I: 114162136, 114169948, 114190391, 114192045, PDE345, 114193013, 114193306, 114195199.
- alpha-D-Glucose <=> beta-D-Glucose (R01602, EC 5.1.3.3). Catalysed by aldose 1-epimerase: 114163402, 114164816, 114177067, 114180973, 114181988, 114183005.
- beta-D-Glucose <=> beta-D-Glucose 6-phosphate. ATP + beta-D-Glucose <=> ADP + beta-D-Glucose 6-phosphate (R01600, EC 2.7.1.1). Catalysed by hexokinase: 114165663, 114169887, 114174675, HXK1, HKL3, 114182319, HXK3.
- CTP <=> CMP. CTP + H2O <=> CMP + Diphosphate (R00515, EC 3.6.1.9). Catalysed by ectonucleotide pyrophosphatase/phosphodiesterase family member 1/3: 114178896, 114180306.
- CMP <=> Cytidine. CMP + H2O <=> Cytidine + Orthophosphate (R00511, EC 3.1.3.5, 3.1.3.91). Catalysed by 5'/3'-nucleotidase: 114164244, 114166116, 114168071, 114183311; 7-methylguanosine nucleotidase: 114190327.
- Cytidine <=> Uridine. Cytidine + H2O <=> Uridine + Ammonia (R01878, EC 3.5.4.5). Catalysed by cytidine deaminase: 114176338, 114182652.
- Uridine <=> Uracil. Uridine + H2O <=> Uracil + D-Ribose (R01080, EC 3.2.2.3). Catalysed by uridine nucleosidase: URH2 (114174665), URH1 (114186451).
- Malonate <=> Malonyl-CoA. ATP + Malonate + CoA <=> AMP + Diphosphate + Malonyl-CoA (R12300, EC 6.2.1.76, 6.2.1.-). Catalysed by malonyl-CoA/methylmalonyl-CoA synthetase: AAE13.
- Uracil <=> Pseudouridine 5'-phosphate. Uracil + D-Ribose 5-phosphate <=> Pseudouridine 5'-phosphate + H2O (R01055, EC 4.2.1.70). Catalysed by pseudouridylate synthase: 114183427.
- CMP <=> Cytidine. ATP + Cytidine <=> ADP + CMP (R00513, EC 2.7.1.48). Catalysed by uridine kinase: 114173958, 114177152, 114177332, 114182639, UKL4 (114187251), 114192607, 114193126.
- CMP <=> Cytidine. UTP + Cytidine <=> UDP + CMP (R00516). Catalysed by uridine kinase: 114173958, 114177152, 114177332, 114182639, UKL4, 114192607, 114193126.
- CMP <=> Cytidine. GTP + Cytidine <=> GDP + CMP (R00517, EC 2.7.1.48). Catalysed by uridine kinase: 114173958, 114177152, 114177332, 114182639, UKL4, 114192607, 114193126.
- CMP <=> Cytidine. dATP + Cytidine <=> dADP + CMP (R01548). Catalysed by uridine kinase: 114173958, 114177152, 114177332, 114182639, UKL4, 114192607, 114193126.
- CMP <=> Cytidine. dGTP + Cytidine <=> dGDP + CMP (R02091). Catalysed by uridine kinase: 114173958, 114177152, 114177332, 114182639, UKL4, 114192607, 114193126.
- CMP <=> Cytidine. dCTP + Cytidine <=> dCDP + CMP (R02371). Catalysed by uridine kinase: 114173958, 114177152, 114177332, 114182639, UKL4, 114192607, 114193126.
- CMP <=> Cytidine. dUTP + Cytidine <=> dUDP + CMP (R02372). Catalysed by uridine kinase: 114173958, 114177152, 114177332, 114182639, UKL4, 114192607, 114193126.
- CTP <=> CDP. CTP + H2O <=> CDP + Orthophosphate (R00569, EC 3.6.1.5). Catalysed by apyrase: 114173369, 114188020; apyrase: 114173451, 114182279, 114190025.
- CDP <=> CMP. ATP + CMP <=> ADP + CDP (R00512, EC 2.7.4.14). Catalysed by UMP-CMP kinase: 114167530, 114168495.
- CDP <=> CMP. CDP + H2O <=> CMP + Orthophosphate (R00514, EC 3.6.1.5). Catalysed by apyrase: 114173369, 114188020; apyrase: 114173451, 114182279, 114190025.
- dCTP <=> dCMP. dCTP + H2O <=> dCMP + Diphosphate (R01668, EC 3.6.1.12). Catalysed by dCTP diphosphatase: 114166575, 114177013, 114183163.
- UTP <=> UDP. UTP + H2O <=> UDP + Orthophosphate (R00159, EC 3.6.1.5). Catalysed by apyrase: 114173369, 114188020; apyrase: 114173451, 114182279, 114190025.
- dUDP <=> dUMP. ATP + dUMP <=> ADP + dUDP (R02098, EC 2.7.4.9). Catalysed by dTMP kinase: ZEU1.
- dUMP <=> dCMP. dCMP + H2O <=> dUMP + Ammonia (R01663, EC 3.5.4.12). Catalysed by dCMP deaminase: 114177295.
- Cadaverine <=> 5-Aminopentanal. Cadaverine + H2O + Oxygen <=> 5-Aminopentanal + Ammonia + Hydrogen peroxide (R06740, EC 1.4.3.21). Catalysed by primary-amine oxidase: 114164078, 114164171, 114164670, 114164680, 114167043, 114173439, 114175573, 114176534, 114177557, 114180751, 114190870, 114191415, 114192035, AO1 (114192143).
- (S)-2,3,4,5-Tetrahydropyridine-2-carboxylate <=> L-Pipecolate. L-Pipecolate + Oxygen <=> (S)-2,3,4,5-Tetrahydropyridine-2-carboxylate + Hydrogen peroxide (R02204, EC 1.5.3.7). Catalysed by sarcosine oxidase / L-pipecolate oxidase: 114164664.
- L-Serine <=> D-Serine (R00589, EC 5.1.1.18). Catalysed by serine racemase: SR (114176096).
- L-Serine <=> 5,10-Methylenetetrahydromethanopterin. L-Serine + 5,6,7,8-Tetrahydromethanopterin <=> 5,10-Methylenetetrahydromethanopterin + Glycine + H2O (R09099, EC 2.1.2.1). Catalysed by glycine hydroxymethyltransferase: 114163192, 114176110, 114179054, 114179474, 114187847, 114187885, 114194504.
- Chitin <=> N-Acetyl-D-glucosamine. Chitin + H2O <=> N-Acetyl-D-glucosamine + Chitin (R01206, EC 3.2.1.14). Catalysed by chitinase: 114166383, 114168489, 114168910, 114169180, 114169994, 114169995, 114170411, 114170478, 114170489, 114174919, 114175361, 114179028, 114179195, 114179741, 114180827, 114181560, 114181611, 114183192, 114187338, 114190031, 114193385; basic endochitinase B: 114164425, 114173185, 114178783, 114178784, 114178785.
- Chitin <=> Chitobiose. Chitin + H2O <=> Chitobiose + Chitin (R02334, EC 3.2.1.14). Catalysed by chitinase: 114166383, 114168489, 114168910, 114169180, 114169994, 114169995, 114170411, 114170478, 114170489, 114174919, 114175361, 114179028, 114179195, 114179741, 114180827, 114181560, 114181611, 114183192, 114187338, 114190031, 114193385; basic endochitinase B: 114164425, 114173185, 114178783, 114178784, 114178785.
- Chitobiose <=> N-Acetyl-D-glucosamine. Chitobiose + H2O <=> 2 N-Acetyl-D-glucosamine (R00022, EC 3.2.1.52). Catalysed by hexosaminidase: 114163913, HEXO1, 114192397, 114194795.
- Uroporphyrinogen I <=> Coproporphyrinogen I. Uroporphyrinogen I <=> Coproporphyrinogen I + 4 CO2 (R04972, EC 4.1.1.37). Catalysed by uroporphyrinogen decarboxylase: HEME2, HEME1.
- Protoporphyrin <=> Magnesium protoporphyrin. ATP + Protoporphyrin + Magnesium cation + H2O <=> ADP + Orthophosphate + Magnesium protoporphyrin + 2 H+ (R03877, EC 6.6.1.1). Catalysed by magnesium chelatase subunit H: GUN5 (114173568); magnesium chelatase subunit D: ALB1 (114173886); magnesium chelatase subunit I: 114176435, 114187888.
- Magnesium protoporphyrin <=> Magnesium protoporphyrin monomethyl ester. S-Adenosyl-L-methionine + Magnesium protoporphyrin <=> S-Adenosyl-L-homocysteine + Magnesium protoporphyrin monomethyl ester (R04237, EC 2.1.1.11). Catalysed by magnesium-protoporphyrin O-methyltransferase: CHLM (114179454).
- Links NADPH + Magnesium protoporphyrin monomethyl ester and NADP+ + Divinylprotochlorophyllide. Magnesium protoporphyrin monomethyl ester + 3 NADPH + 3 H+ + 3 Oxygen <=> Divinylprotochlorophyllide + 3 NADP+ + 5 H2O (R10068, EC 1.14.13.81). Catalysed by magnesium-protoporphyrin IX monomethyl ester (oxidative) cyclase: CRD1 (114173988).
- Protochlorophyllide <=> Chlorophyllide. Chlorophyllide + NADP+ <=> Protochlorophyllide + NADPH + H+ (R03845, EC 1.3.1.33). Catalysed by protochlorophyllide reductase: 114168771, 114184884.
- Chlorophyllide <=> Chlorophyll a. Chlorophyll a + H2O <=> Chlorophyllide + Phytol (R05618, EC 3.1.1.14). Catalysed by chlorophyllase: 114181584, 114182439, CLH2 (114189882).
- Chlorophyllide <=> Chlorophyll a. Chlorophyllide + Phytyl diphosphate <=> Chlorophyll a + Diphosphate (R06284, EC 2.5.1.62). Catalysed by chlorophyll/bacteriochlorophyll a synthase: G4 (114186304).
- Chlorophyllide <=> 7(1)-Hydroxychlorophyllide a. Chlorophyllide + Oxygen + NADPH + H+ <=> 7(1)-Hydroxychlorophyllide a + H2O + NADP+ (R08203, EC 1.14.13.122). Catalysed by chlorophyllide a oxygenase: CH1 (114194661).
- 7(1)-Hydroxychlorophyllide a <=> Chlorophyllide b. 7(1)-Hydroxychlorophyllide a + Oxygen + NADPH + H+ <=> Chlorophyllide b + 2 H2O + NADP+ (R08204, EC 1.14.13.122). Catalysed by chlorophyllide a oxygenase: CH1.
- 7(1)-Hydroxychlorophyllide a <=> Chlorophyllide b. 7(1)-Hydroxychlorophyllide a + NAD+ <=> Chlorophyllide b + NADH + H+ (R08914, EC 1.1.1.294). Catalysed by chlorophyll(ide) b reductase: NOL (114168218), NYC1 (114182309).
- 7(1)-Hydroxychlorophyllide a <=> Chlorophyllide b. 7(1)-Hydroxychlorophyllide a + NADP+ <=> Chlorophyllide b + NADPH + H+ (R08915, EC 1.1.1.294). Catalysed by chlorophyll(ide) b reductase: NOL, NYC1.
- Divinylprotochlorophyllide <=> Protochlorophyllide. Divinylprotochlorophyllide + NADPH + H+ <=> Protochlorophyllide + NADP+ (R06896, EC 1.3.1.75). Catalysed by divinyl chlorophyllide a 8-vinyl-reductase: PCB2 (114188027).
- Heme <=> Heme O. Heme + H2O + trans,trans-Farnesyl diphosphate <=> Heme O + Diphosphate (R07411, EC 2.5.1.141). Catalysed by heme o synthase: COX10 (114192615).
- Heme O <=> Heme A. Heme O + H2O + 2 Acceptor <=> Heme A + 2 Reduced acceptor (R07412, EC 1.17.99.9). Catalysed by heme a synthase: COX15 (114193490).
- Heme <=> Biliverdin. Heme + 6 Reduced ferredoxin + 3 Oxygen + 6 H+ <=> Biliverdin + Fe2+ + CO + 6 Oxidized ferredoxin + 3 H2O (R11579, EC 1.14.15.20). Catalysed by heme oxygenase (biliverdin-producing, ferredoxin): 114163333.
- L-Proline <=> Hydroxyproline. L-Proline + 2-Oxoglutarate + Oxygen <=> Hydroxyproline + Succinate + CO2 (R01252, EC 1.14.11.2). Catalysed by prolyl 4-hydroxylase: 114173359, 114174357, 114174984, 114176360, 114176361, 114180250, 114181196, 114186707, 114192031, 114192302, 114196125.
- Hydroxyproline <=> L-1-Pyrroline-3-hydroxy-5-carboxylate. Hydroxyproline + NAD+ <=> L-1-Pyrroline-3-hydroxy-5-carboxylate + NADH + H+ (R03291, EC 1.5.1.2). Catalysed by pyrroline-5-carboxylate reductase: P5CR.
- Hydroxyproline <=> L-1-Pyrroline-3-hydroxy-5-carboxylate. Hydroxyproline + NADP+ <=> L-1-Pyrroline-3-hydroxy-5-carboxylate + NADPH + H+ (R03293, EC 1.5.1.2). Catalysed by pyrroline-5-carboxylate reductase: P5CR.
- alpha-D-Ribose 1-phosphate <=> D-Ribose 5-phosphate (R01057, EC 5.4.2.2). Catalysed by phosphoglucomutase: 114177838, PGM.
- UMP <=> UTP. UTP + H2O <=> UMP + Diphosphate (R00662, EC 3.6.1.9). Catalysed by ectonucleotide pyrophosphatase/phosphodiesterase family member 1/3: 114178896, 114180306.
- UMP <=> Uridine. UMP + H2O <=> Uridine + Orthophosphate (R00963, EC 3.1.3.5). Catalysed by 5'/3'-nucleotidase: 114164244, 114166116, 114168071, 114183311.
- UMP <=> Uracil. UMP + Diphosphate <=> Uracil + 5-Phospho-alpha-D-ribose 1-diphosphate (R00966, EC 2.4.2.9). Catalysed by uracil phosphoribosyltransferase: 114167135.
- UMP <=> Uridine. UTP + Uridine <=> UDP + UMP (R00967). Catalysed by uridine kinase: 114173958, 114177152, 114177332, 114182639, UKL4, 114192607, 114193126.
- UMP <=> Uridine. GTP + Uridine <=> GDP + UMP (R00968, EC 2.7.1.48). Catalysed by uridine kinase: 114173958, 114177152, 114177332, 114182639, UKL4, 114192607, 114193126.
- UMP <=> Uridine. ITP + Uridine <=> IDP + UMP (R00970). Catalysed by uridine kinase: 114173958, 114177152, 114177332, 114182639, UKL4, 114192607, 114193126.
- UMP <=> Uridine. dGTP + Uridine <=> dGDP + UMP (R01880). Catalysed by uridine kinase: 114173958, 114177152, 114177332, 114182639, UKL4, 114192607, 114193126.
- UMP <=> Uridine. dTTP + Uridine <=> dTDP + UMP (R02097). Catalysed by uridine kinase: 114173958, 114177152, 114177332, 114182639, UKL4, 114192607, 114193126.
- UMP <=> Uridine. dCTP + Uridine <=> dCDP + UMP (R02327). Catalysed by uridine kinase: 114173958, 114177152, 114177332, 114182639, UKL4, 114192607, 114193126.
- UMP <=> Uridine. dUTP + Uridine <=> dUDP + UMP (R02332). Catalysed by uridine kinase: 114173958, 114177152, 114177332, 114182639, UKL4, 114192607, 114193126.
- Riboflavin <=> FMN. FMN + H2O <=> Riboflavin + Orthophosphate (R00548, EC 3.1.3.102, 3.1.3.2). Catalysed by tartrate-resistant acid phosphatase type 5: 114174404, 114176515, 114178130, 114178131, 114178279; FMN hydrolase / 5-amino-6-(5-phospho-D-ribitylamino)uracil phosphatase: FHY1; riboflavin kinase / FMN hydrolase: FMN/FHY, 114183516.
- FAD <=> FMN. FAD + H2O <=> AMP + FMN (R00160, EC 3.6.1.18, 3.6.1.9). Catalysed by ectonucleotide pyrophosphatase/phosphodiesterase family member 1/3: 114178896, 114180306; ADP-ribose/FAD diphosphatase: 114163854, 114190221.
- Thiamin diphosphate <=> Thiamin monophosphate. Thiamin diphosphate + H2O <=> Thiamin monophosphate + Orthophosphate (R00615, EC 3.6.1.15, 3.6.1.-). Catalysed by nucleoside-triphosphatase: 114168698; ribosome biogenesis GTPase / thiamine phosphate phosphatase: 114162472.
- Thiamin diphosphate <=> Thiamin triphosphate. Thiamin diphosphate + ADP <=> Thiamin triphosphate + AMP (R11319, EC 2.7.4.3). Catalysed by adenylate kinase: 114162735, 114163940, AMK2, 114179005, ADK1, 114192410.
- 1-Phosphatidyl-D-myo-inositol <=> Inositol 1-phosphate. 1-Phosphatidyl-D-myo-inositol + H2O <=> Inositol 1-phosphate + 1,2-Diacyl-sn-glycerol (R03332, EC 3.1.4.3). Catalysed by phospholipase C: NPC6 (114163369), 114166817, NPC2 (114187042), NPC1 (114187856).
- Inositol 1-phosphate <=> myo-Inositol. Inositol 1-phosphate + H2O <=> myo-Inositol + Orthophosphate (R01185, EC 3.1.3.25). Catalysed by myo-inositol-1(or 4)-monophosphatase: IMPL1; inositol-phosphate phosphatase / L-galactose 1-phosphate phosphatase: 114176501, 114186922; inositol-phosphate phosphatase / L-galactose 1-phosphate phosphatase / histidinol-phosphatase: IMPL2.
- myo-Inositol + CDP-diacylglycerol <=> 1-Phosphatidyl-D-myo-inositol. CDP-diacylglycerol + myo-Inositol <=> CMP + 1-Phosphatidyl-D-myo-inositol (R01802, EC 2.7.8.11). Catalysed by CDP-diacylglycerol--inositol 3-phosphatidyltransferase: PIS2 (114168643).
- 1-Phosphatidyl-D-myo-inositol <=> 1-Phosphatidyl-1D-myo-inositol 3-phosphate. ATP + 1-Phosphatidyl-D-myo-inositol <=> ADP + 1-Phosphatidyl-1D-myo-inositol 3-phosphate (R03362, EC 2.7.1.137). Catalysed by phosphatidylinositol 3-kinase: VPS34 (114173583).
- 1-Phosphatidyl-D-myo-inositol <=> 1-Phosphatidyl-1D-myo-inositol 3-phosphate. 1-Phosphatidyl-1D-myo-inositol 3-phosphate + H2O <=> 1-Phosphatidyl-D-myo-inositol + Orthophosphate (R03363, EC 3.1.3.67). Catalysed by phosphatidylinositol-3,4,5-trisphosphate 3-phosphatase and dual-specificity protein phosphatase PTEN: 114173905, PTEN1 (114184818), PEN2 (114191109).
- 1-Phosphatidyl-D-myo-inositol <=> 1-Phosphatidyl-1D-myo-inositol 4-phosphate. 1-Phosphatidyl-1D-myo-inositol 4-phosphate + H2O <=> 1-Phosphatidyl-D-myo-inositol + Orthophosphate (R11680, EC 3.1.3.-). Catalysed by phosphatidylinositol 4-phosphatase: ATSAC1B (114174014), 114177261, SAC8 (114183028).
- (GlcN)1 (Ino(acyl)-P)1 (Man)4 (EtN)1 (P)1 <=> (GlcN)1 (Ino(acyl)-P)1 (Man)4 (EtN)2 (P)2. Phosphatidylethanolamine + G00140 <=> 1,2-Diacyl-sn-glycerol + G00141 (R05923, EC 2.7.-.-). Catalysed by GPI ethanolamine phosphate transferase 2/3 subunit F: 114162252; GPI ethanolamine phosphate transferase 3 subunit O: 114179924.
- (GlcN)1 (Ino(acyl)-P)1 (Man)4 (EtN)2 (P)2 <=> (GlcN)1 (Ino(acyl)-P)1 (Man)4 (EtN)3 (P)3. Phosphatidylethanolamine + G00141 <=> 1,2-Diacyl-sn-glycerol + G00151 (R05924, EC 2.7.-.-). Catalysed by GPI ethanolamine phosphate transferase 2/3 subunit F: 114162252; ethanolamine phosphate transferase 2 subunit G: 114173951.
- Menaquinone <=> Menaquinol. Menaquinone + H+ + NADH <=> Menaquinol + NAD+ (R02964, EC 1.6.5.2). Catalysed by NAD(P)H dehydrogenase (quinone): 114168298, 114169829, 114170012, 114178973, 114185669, 114188841, 114189080, 114193396.
- 2-Polyprenyl-6-methoxyphenol <=> 2-Polyprenyl-6-methoxy-1,4-benzoquinone. 2-Polyprenyl-6-methoxyphenol + Oxygen <=> 2-Polyprenyl-6-methoxy-1,4-benzoquinone + H2O (R08773, EC 1.14.13.-). Catalysed by 4-hydroxy-3-polyprenylbenzoate 5-hydroxylase / 2-methoxy-6-polyprenylphenol 4-hydroxylase: 114183228, 114183266, 114184555, 114192363, 114194903.
- 2-Polyprenyl-6-methoxy-1,4-benzoquinone <=> 2-Polyprenyl-3-methyl-6-methoxy-1,4-benzoquinone. 2-Polyprenyl-6-methoxy-1,4-benzoquinone + S-Adenosyl-L-methionine <=> 2-Polyprenyl-3-methyl-6-methoxy-1,4-benzoquinone + S-Adenosyl-L-homocysteine (R08774). Catalysed by 2-methoxy-6-polyprenyl-1,4-benzoquinol methylase: 114166136.
- L-Homocysteine <=> L-Methionine. S-Methyl-L-methionine + L-Homocysteine <=> 2 L-Methionine (R11063, EC 2.1.1.10). Catalysed by homocysteine S-methyltransferase: 114173564, 114192805.
- UDP-N-acetylmuramoyl-L-alanyl-D-glutamyl-6-carboxy-L-lysyl-D-alanyl-D-alanine <=> Undecaprenyl-diphospho-N-acetylmuramoyl-L-alanyl-D-glutamyl-meso-2,6-diaminopimeloyl-D-alanyl-D-alanine. UDP-N-acetylmuramoyl-L-alanyl-D-glutamyl-6-carboxy-L-lysyl-D-alanyl-D-alanine + di-trans,poly-cis-Undecaprenyl phosphate <=> UMP + Undecaprenyl-diphospho-N-acetylmuramoyl-L-alanyl-D-glutamyl-meso-2,6-diaminopimeloyl-D-alanyl-D-alanine (R05630, EC 2.7.8.13). Catalysed by phospho-N-acetylmuramoyl-pentapeptide-transferase: TRANS11 (114188846).

Name of this pathway: Metabolic pathways - Vigna unguiculata (cowpea)
KEGG pathway vun01100
